AGORA2 Escherichia coli 97 0259: Lysine metabolism
Organism: Escherichia coli 97 0259
21 reactions and 25 genes.

1. Lysine biosynthesis AAA pathway 2/AcetylCoA to Lysine
   N2-Acetyl-L-aminoadipyl-delta-phosphate + NADPH -> N2-Acetyl-L-aminoadipate semialdehyde + NADP+ + phosphate  (cytosol)
   Genes: EC990741_RS06740 or WP_000799961.1 or WP_001289170.1

2. N2-(D-1-carboxylethyl)-L-lysine:NADP+ oxidoreductase (L-lysine-forming)
   H2O + Lysopine + NADP+ <-> H+ + L-lysine + NADPH + Pyruvate  (cytosol)
   Genes: EC990741_RS12660 or WP_001366459.1

3. Lysine 2,3-aminomutase (EC 5.4.3.2)
   L-lysine <-> (3S)-3,6-Diaminohexanoate  (cytosol)
   Genes: EC990741_RS11220

4. lysine decarboxylase, EC 4.1.1.18
   H+ + L-lysine -> 1,5-Diaminopentane + CO2  (cytosol)
   Genes: (WP_000978660.1 or WP_001295380.1) or EC990741_RS05985 or EC990741_RS03005

5. Cadaverine aminotranferase
   1,5-Diaminopentane + 2-Oxoglutarate -> L-glutamate + H2O + H+ + Piperideine  (cytosol)

6. 5-aminopentanoate:2-oxoglutarate aminotransferase, EC 2.6.1.48
   5-Aminopentanoate + 2-Oxoglutarate <-> L-glutamate + 5-Oxopentanoate  (cytosol)

7. succinyldiaminopimelate transaminase, EC 2.6.1.17
   2-Oxoglutarate + N-Succinyl-LL-2,6-diaminoheptanedioate <-> L-glutamate + N-Succinyl-2-L-amino-6-oxoheptanedioate  (cytosol)
   Genes: 869672.4.3703_8.peg

8. glutarate-semialdehyde:NAD+ oxidoreductase, EC 1.2.1.20
   H2O + NAD+ + 5-Oxopentanoate <-> Glutarate + 2 H+ + NADH  (cytosol)

9. glutaryl-CoA synthetase, EC 6.2.1.6
   ATP + CoA + Glutarate -> ADP + glutaryl-CoA(5-) + phosphate  (cytosol)

10. Piperideine dehydrogenase, EC 1.5.1
   2 H2O + NAD+ + Piperideine -> 5-Aminopentanoate + H+ + NADH  (cytosol)

11. Lysine racemase
   L-lysine <-> D-lysine  (cytosol)
   Genes: EC990741_RS15410 or EC990741_RS04470

12. D-2,6-Diaminohexanoic acid 5,6-aminomutase
   D-lysine <-> 2,5-Diaminohexanoate  (cytosol)
   Genes: WP_000045289.1

13. 4-hydroxy-tetrahydrodipicolinate synthase
   L-Aspartate 4-semialdehyde + Pyruvate <-> 4-hydroxy-tetrahydrodipicolinate + H2O + H+  (cytosol)
   Genes: 869672.4.2626.peg or 869672.4.3306.peg

14. 4-hydroxy-tetrahydrodipicolinate reductase
   4-hydroxy-tetrahydrodipicolinate + H+ + NADH <-> H2O + NAD+ + 2,3,4,5-Tetrahydrodipicolinate  (cytosol)
   Genes: 869672.4.4557.peg

15. tetrahydrodipicolinate succinylase, EC 2.3.1.117
   H2O + Succinyl-CoA + 2,3,4,5-Tetrahydrodipicolinate -> CoA + N-Succinyl-2-L-amino-6-oxoheptanedioate  (cytosol)
   Genes: 869672.4.4417.peg

16. N-acetyl-L,L-diaminopimelate deacetylase, EC 3.5.1.47
   H2O + N6-Acetyl-LL-2,6-diaminoheptanedioate <-> LL-2,6-Diaminoheptanedioate + Acetate  (cytosol)
   Genes: 869672.4.4143_17.peg

17. diaminopimelate epimerase, EC 5.1.1.7
   LL-2,6-Diaminoheptanedioate <-> meso-2,6-Diaminoheptanedioate  (cytosol)
   Genes: WP_001160654.1 or EC990741_RS04285

18. diaminopimelate decarboxylase, EC 4.1.1.20
   meso-2,6-Diaminoheptanedioate + H+ -> CO2 + L-lysine  (cytosol)
   Genes: 869672.4.1944_21.peg or 869672.4.4127_22.peg

19. HMR 6975, EC 2.1.1.43
   S-Adenosyl-L-methionine + Peptidyl-L-lysine -> Protein N6-Methyl-L-Lysine + S-Adenosyl-L-homocysteine  (cytosol)
   Genes: EC990741_RS14880

20. S-Adenosyl-L-Methionine:Cytochrome-C-L-Lysine N6-Methyltransferase, EC 2.1.1.43
   Protein N6-Methyl-L-Lysine + S-Adenosyl-L-methionine -> Protein N6,N6-dimethyl-L-lysine + S-Adenosyl-L-homocysteine  (cytosol)
   Genes: EC990741_RS14880

21. succinyl-diaminopimelate desuccinylase, EC 3.5.1.18
   H2O + N-Succinyl-LL-2,6-diaminoheptanedioate -> LL-2,6-Diaminoheptanedioate + Succinate  (cytosol)
   Genes: 869672.4.3313.peg